AGORA2 Helicobacter pylori Hp H 19: Tetrahydrobiopterin metabolism
Organism: Helicobacter pylori Hp H 19
3 reactions and 2 genes.
Reactions are grouped by the subsystem they have in other AGORA2 strains.

- 6,7-dihydrobiopterin + H+ + NADH → NAD+ + 5,6,7,8-tetrahydrobiopterin in the cytoplasm. 6, 7-Dihydropteridine Reductase (EC 1.5.1.34), encoded by AYS47_RS06110.
- GTP + H2O → 7,8-dihydroneopterin 3-triphosphate(4-) + Formate + H+ in the cytoplasm. GTP Cyclohydrolase I (EC 3.5.4.16), encoded by 992066.3.1262_1.peg.
- 6,7-dihydrobiopterin + H+ + NADPH → NADP+ + 5,6,7,8-tetrahydrobiopterin in the cytoplasm. NADPH:6, 7-Dihydropteridine Oxidoreductase Ec:1.5.1.34, encoded by AYS47_RS06110.